Urea cycle in Eubacterium sp 14 2
Subsystem of AGORA2 Eubacterium sp 14 2, a genome-scale metabolic model of Eubacterium sp 14 2, version 2.01. It holds 5 reactions and 4 genes.

1. N-acetylglutamate synthase, EC 2.3.1.1
   Acetyl-CoA + L-glutamate -> N-acetyl-L-glutamate(2-) + CoA + H+  (cytosol)
   Genes: C805_RS14480

2. N-acetyl-g-glutamyl-phosphate reductase, EC 1.2.1.38
   2-acetamido-5-oxopentanoate + NADP+ + phosphate <-> N-acetyl-L-gamma-glutamyl phosphate(3-) + H+ + NADPH  (cytosol)
   Genes: C805_RS14470

3. L-Glutamate 5-Semialdehyde Dehydratase (Spontaneous)
   L-Glutamate 5-semialdehyde -> 1-Pyrroline-5-carboxylate + H2O + H+  (cytosol)

4. ornithine carbamoyltransferase, EC 2.1.3.3
   Carbamoyl phosphate + Ornithine <-> L-citrulline + H+ + phosphate  (cytosol)
   Genes: C805_RS22720

5. Ornithine Decarboxylase, EC 4.1.1.17
   H+ + Ornithine -> CO2 + Putrescine  (cytosol)
   Genes: C805_RS23015

Genes: C805_RS14480, C805_RS14470, C805_RS22720, C805_RS23015